Biosynthesis of amino acids - Brenneria rubrifaciens
KEGG pathway brb01230
Organism: Brenneria rubrifaciens (Prokaryotes > Bacteria > Enterobacteria > Brenneria)
The steps and any description are KEGG's general ones. This genome's genes are matched to them by orthology.
Class: Pathway map

Valine/isoleucine biosynthesis, pyruvate => valine / 2-oxobutanoate => isoleucine (module M00019, complete in this genome):
Step 1: Pyruvate => (S)-2-Acetolactate. (S)-2-Acetolactate + CO2 <=> 2 Pyruvate (R00226, EC 2.2.1.6). Catalysed by acetolactate synthase I/II/III large subunit: EH207_07715, EH207_14230, EH207_14325, EH207_16260; acetolactate synthase I/III small subunit: ilvN (EH207_14225), EH207_14330; acetolactate synthase II small subunit: EH207_16255.
Step 2: (S)-2-Acetolactate <=> 3-Hydroxy-3-methyl-2-oxobutanoic acid (R05071, EC 1.1.1.86). Catalysed by ketol-acid reductoisomerase: EH207_16220.
Step 3: 3-Hydroxy-3-methyl-2-oxobutanoic acid => (R)-2,3-Dihydroxy-3-methylbutanoate. (R)-2,3-Dihydroxy-3-methylbutanoate + NADP+ <=> 3-Hydroxy-3-methyl-2-oxobutanoic acid + NADPH + H+ (R04440, EC 1.1.1.86). Catalysed by ketol-acid reductoisomerase: EH207_16220.
  Alternative to steps 2-3: (S)-2-Acetolactate => (R)-2,3-Dihydroxy-3-methylbutanoate. (R)-2,3-Dihydroxy-3-methylbutanoate + NADP+ <=> (S)-2-Acetolactate + NADPH + H+ (R04439, EC 1.1.1.86). Catalysed by ketol-acid reductoisomerase: EH207_16220.
Step 4: (R)-2,3-Dihydroxy-3-methylbutanoate => 3-Methyl-2-oxobutanoic acid. (R)-2,3-Dihydroxy-3-methylbutanoate <=> 3-Methyl-2-oxobutanoic acid + H2O (R04441, EC 4.2.1.9). Catalysed by dihydroxy-acid dehydratase: EH207_16245.
Step 5: 3-Methyl-2-oxobutanoic acid <=> L-Valine. L-Valine + 2-Oxoglutarate <=> 3-Methyl-2-oxobutanoic acid + L-Glutamate (R01214, EC 2.6.1.42). Catalysed by branched-chain amino acid aminotransferase: EH207_16250.
Step 6: New starting compound: 2-Oxobutanoate => (S)-2-Aceto-2-hydroxybutanoate. Pyruvate + 2-Oxobutanoate <=> (S)-2-Aceto-2-hydroxybutanoate + CO2 (R08648, EC 2.2.1.6). Catalysed by acetolactate synthase I/II/III large subunit: EH207_07715, EH207_14230, EH207_14325, EH207_16260; acetolactate synthase I/III small subunit: ilvN, EH207_14330; acetolactate synthase II small subunit: EH207_16255.
Step 7: (S)-2-Aceto-2-hydroxybutanoate <=> (R)-3-Hydroxy-3-methyl-2-oxopentanoate (R05069, EC 1.1.1.86). Catalysed by ketol-acid reductoisomerase: EH207_16220.
Step 8: (R)-3-Hydroxy-3-methyl-2-oxopentanoate => (R)-2,3-Dihydroxy-3-methylpentanoate. (R)-2,3-Dihydroxy-3-methylpentanoate + NADP+ <=> (R)-3-Hydroxy-3-methyl-2-oxopentanoate + NADPH + H+ (R05068, EC 1.1.1.86). Catalysed by ketol-acid reductoisomerase: EH207_16220.
Step 9: (R)-2,3-Dihydroxy-3-methylpentanoate => (S)-3-Methyl-2-oxopentanoic acid. (R)-2,3-Dihydroxy-3-methylpentanoate <=> (S)-3-Methyl-2-oxopentanoic acid + H2O (R05070, EC 4.2.1.9). Catalysed by dihydroxy-acid dehydratase: EH207_16245.
Step 10: (S)-3-Methyl-2-oxopentanoic acid <=> L-Isoleucine. L-Isoleucine + 2-Oxoglutarate <=> (S)-3-Methyl-2-oxopentanoic acid + L-Glutamate (R02199, EC 2.6.1.42). Catalysed by branched-chain amino acid aminotransferase: EH207_16250.

Lysine biosynthesis, succinyl-DAP pathway, aspartate => lysine (module M00016, complete in this genome):
Step 1: L-Aspartate => 4-Phospho-L-aspartate. ATP + L-Aspartate <=> ADP + 4-Phospho-L-aspartate (R00480, EC 2.7.2.4). Catalysed by aspartate kinase: lysC (EH207_15075); bifunctional aspartokinase / homoserine dehydrogenase 1: EH207_14565; bifunctional aspartokinase / homoserine dehydrogenase 2: EH207_16645.
Step 2: 4-Phospho-L-aspartate => L-Aspartate 4-semialdehyde. L-Aspartate 4-semialdehyde + Orthophosphate + NADP+ <=> 4-Phospho-L-aspartate + NADPH + H+ (R02291, EC 1.2.1.11). Catalysed by aspartate-semialdehyde dehydrogenase: asd (EH207_15935).
Step 3: L-Aspartate 4-semialdehyde => (2S,4S)-4-Hydroxy-2,3,4,5-tetrahydrodipicolinate. L-Aspartate 4-semialdehyde + Pyruvate <=> (2S,4S)-4-Hydroxy-2,3,4,5-tetrahydrodipicolinate + H2O (R10147, EC 4.3.3.7). Catalysed by 4-hydroxy-tetrahydrodipicolinate synthase: EH207_05180.
Step 4: (2S,4S)-4-Hydroxy-2,3,4,5-tetrahydrodipicolinate => 2,3,4,5-Tetrahydrodipicolinate. 2,3,4,5-Tetrahydrodipicolinate + NAD+ + H2O <=> (2S,4S)-4-Hydroxy-2,3,4,5-tetrahydrodipicolinate + NADH + H+ (R04198, EC 1.17.1.8). Catalysed by 4-hydroxy-tetrahydrodipicolinate reductase: EH207_14470. Alternatively: 2,3,4,5-Tetrahydrodipicolinate + NADP+ + H2O <=> (2S,4S)-4-Hydroxy-2,3,4,5-tetrahydrodipicolinate + NADPH + H+ (R04199, EC 1.17.1.8). Catalysed by 4-hydroxy-tetrahydrodipicolinate reductase: EH207_14470.
Step 5: 2,3,4,5-Tetrahydrodipicolinate => N-Succinyl-2-L-amino-6-oxoheptanedioate. Succinyl-CoA + 2,3,4,5-Tetrahydrodipicolinate + H2O <=> CoA + N-Succinyl-2-L-amino-6-oxoheptanedioate (R04365, EC 2.3.1.117). Catalysed by 2,3,4,5-tetrahydropyridine-2,6-dicarboxylate N-succinyltransferase: dapD (EH207_03730).
Step 6: N-Succinyl-2-L-amino-6-oxoheptanedioate => N-Succinyl-LL-2,6-diaminoheptanedioate. N-Succinyl-LL-2,6-diaminoheptanedioate + 2-Oxoglutarate <=> N-Succinyl-2-L-amino-6-oxoheptanedioate + L-Glutamate (R04475, EC 2.6.1.17). Catalysed by acetylornithine/N-succinyldiaminopimelate aminotransferase: EH207_00520.
Step 7: N-Succinyl-LL-2,6-diaminoheptanedioate => LL-2,6-Diaminoheptanedioate. N-Succinyl-LL-2,6-diaminoheptanedioate + H2O <=> Succinate + LL-2,6-Diaminoheptanedioate (R02734, EC 3.5.1.18). Catalysed by succinyl-diaminopimelate desuccinylase: dapE (EH207_05220), EH207_11585.
Step 8: LL-2,6-Diaminoheptanedioate <=> meso-2,6-Diaminoheptanedioate (R02735, EC 5.1.1.7). Catalysed by diaminopimelate epimerase: EH207_16030.
Step 9: meso-2,6-Diaminoheptanedioate => L-Lysine. meso-2,6-Diaminoheptanedioate <=> L-Lysine + CO2 (R00451, EC 4.1.1.20). Catalysed by diaminopimelate decarboxylase: EH207_13905.

Methionine biosynthesis, aspartate => homoserine => methionine (module M00017, complete in this genome):
Step 1: L-Aspartate => 4-Phospho-L-aspartate. Reaction R00480 (lysC, EH207_14565, EH207_16645), as in step 1 of module M00016.
Step 2: 4-Phospho-L-aspartate => L-Aspartate 4-semialdehyde. Reaction R02291 (asd), as in step 2 of module M00016.
Step 3: L-Aspartate 4-semialdehyde => L-Homoserine. L-Homoserine + NAD+ <=> L-Aspartate 4-semialdehyde + NADH + H+ (R01773, EC 1.1.1.3). Catalysed by bifunctional aspartokinase / homoserine dehydrogenase 1: EH207_14565; bifunctional aspartokinase / homoserine dehydrogenase 2: EH207_16645. Alternatively: L-Homoserine + NADP+ <=> L-Aspartate 4-semialdehyde + NADPH + H+ (R01775, EC 1.1.1.3). Catalysed by bifunctional aspartokinase / homoserine dehydrogenase 1: EH207_14565; bifunctional aspartokinase / homoserine dehydrogenase 2: EH207_16645.
Step 4: L-Homoserine => O-Succinyl-L-homoserine. Succinyl-CoA + L-Homoserine <=> CoA + O-Succinyl-L-homoserine (R01777, EC 2.3.1.46). Catalysed by homoserine O-acetyltransferase/O-succinyltransferase: EH207_01490; homoserine O-succinyltransferase/O-acetyltransferase: EH207_15105.
Step 5: O-Succinyl-L-homoserine => L-Cystathionine. O-Succinyl-L-homoserine + L-Cysteine <=> L-Cystathionine + Succinate (R03260, EC 2.5.1.48). Catalysed by cystathionine gamma-synthase: EH207_16650.
Step 6: From the product of step 3: L-Homoserine => O-Phospho-L-homoserine. ATP + L-Homoserine <=> ADP + O-Phospho-L-homoserine (R01771, EC 2.7.1.39). Catalysed by homoserine kinase: EH207_14560.
Step 7: O-Phospho-L-homoserine => L-Cystathionine. Reaction R13363. No gene is listed for this step.
Step 8: L-Cystathionine => L-Homocysteine. L-Cystathionine + H2O <=> L-Homocysteine + Ammonia + Pyruvate (R01286, EC 4.4.1.13). Catalysed by cysteine-S-conjugate beta-lyase: EH207_01385.
Step 9: L-Homocysteine => L-Methionine. 5-Methyltetrahydrofolate + L-Homocysteine <=> Tetrahydrofolate + L-Methionine (R00946, EC 2.1.1.13). Catalysed by 5-methyltetrahydrofolate--homocysteine methyltransferase: EH207_15100. Alternatively: 5-Methyltetrahydropteroyltri-L-glutamate + L-Homocysteine <=> Tetrahydropteroyltri-L-glutamate + L-Methionine (R04405, EC 2.1.1.14). Catalysed by 5-methyltetrahydropteroyltriglutamate--homocysteine methyltransferase: EH207_15275.

Histidine biosynthesis, PRPP => histidine (module M00026, complete in this genome):
Step 1: 5-Phospho-alpha-D-ribose 1-diphosphate => 1-(5-Phospho-D-ribosyl)-ATP. 1-(5-Phospho-D-ribosyl)-ATP + Diphosphate <=> ATP + 5-Phospho-alpha-D-ribose 1-diphosphate (R01071, EC 2.4.2.17). Catalysed by ATP phosphoribosyltransferase: EH207_10085.
Step 2: 1-(5-Phospho-D-ribosyl)-ATP => Phosphoribosyl-AMP. 1-(5-Phospho-D-ribosyl)-ATP + H2O <=> Phosphoribosyl-AMP + Diphosphate (R04035, EC 3.6.1.31). Catalysed by phosphoribosyl-AMP cyclohydrolase / phosphoribosyl-ATP pyrophosphohydrolase: EH207_10120.
Step 3: Phosphoribosyl-AMP => 5-(5-Phospho-D-ribosylaminoformimino)-1-(5-phosphoribosyl)-imidazole-4-carboxamide. Phosphoribosyl-AMP + H2O <=> 5-(5-Phospho-D-ribosylaminoformimino)-1-(5-phosphoribosyl)-imidazole-4-carboxamide (R04037, EC 3.5.4.19). Catalysed by phosphoribosyl-AMP cyclohydrolase / phosphoribosyl-ATP pyrophosphohydrolase: EH207_10120.
Step 4: 5-(5-Phospho-D-ribosylaminoformimino)-1-(5-phosphoribosyl)-imidazole-4-carboxamide <=> N-(5'-Phospho-D-1'-ribulosylformimino)-5-amino-1-(5''-phospho-D-ribosyl)-4-imidazolecarboxamide (R04640, EC 5.3.1.16). Catalysed by phosphoribosylformimino-5-aminoimidazole carboxamide ribotide isomerase: hisA (EH207_10110).
Step 5: N-(5'-Phospho-D-1'-ribulosylformimino)-5-amino-1-(5''-phospho-D-ribosyl)-4-imidazolecarboxamide => D-erythro-1-(Imidazol-4-yl)glycerol 3-phosphate. N-(5'-Phospho-D-1'-ribulosylformimino)-5-amino-1-(5''-phospho-D-ribosyl)-4-imidazolecarboxamide + L-Glutamine <=> D-erythro-1-(Imidazol-4-yl)glycerol 3-phosphate + 1-(5'-Phosphoribosyl)-5-amino-4-imidazolecarboxamide + L-Glutamate (R04558, EC 4.3.2.10). Catalysed by imidazole glycerol-phosphate synthase subunit HisF: hisF (EH207_10115); imidazole glycerol-phosphate synthase subunit HisH: hisH (EH207_10105).
Step 6: D-erythro-1-(Imidazol-4-yl)glycerol 3-phosphate => 3-(Imidazol-4-yl)-2-oxopropyl phosphate. D-erythro-1-(Imidazol-4-yl)glycerol 3-phosphate <=> 3-(Imidazol-4-yl)-2-oxopropyl phosphate + H2O (R03457, EC 4.2.1.19). Catalysed by imidazoleglycerol-phosphate dehydratase / histidinol-phosphatase: hisB (EH207_10100).
Step 7: 3-(Imidazol-4-yl)-2-oxopropyl phosphate => L-Histidinol phosphate. L-Histidinol phosphate + 2-Oxoglutarate <=> 3-(Imidazol-4-yl)-2-oxopropyl phosphate + L-Glutamate (R03243, EC 2.6.1.9). Catalysed by histidinol-phosphate aminotransferase: EH207_10095, EH207_10950.
Step 8: L-Histidinol phosphate => L-Histidinol. L-Histidinol phosphate + H2O <=> L-Histidinol + Orthophosphate (R03013, EC 3.1.3.15). Catalysed by imidazoleglycerol-phosphate dehydratase / histidinol-phosphatase: hisB.
Step 9: L-Histidinol => L-Histidinal. L-Histidinol + NAD+ <=> L-Histidinal + NADH + H+ (R03012, EC 1.1.1.23). Catalysed by histidinol dehydrogenase: hisD (EH207_10090).
Step 10: L-Histidinal => L-Histidine. L-Histidinal + H2O + NAD+ <=> L-Histidine + NADH + H+ (R01163, EC 1.1.1.23). Catalysed by histidinol dehydrogenase: hisD.

Shikimate pathway, phosphoenolpyruvate + erythrose-4P => chorismate (module M00022, complete in this genome):
Step 1: Phosphoenolpyruvate + D-Erythrose 4-phosphate => 2-Dehydro-3-deoxy-D-arabino-heptonate 7-phosphate. Phosphoenolpyruvate + D-Erythrose 4-phosphate + H2O <=> 2-Dehydro-3-deoxy-D-arabino-heptonate 7-phosphate + Orthophosphate (R01826, EC 2.5.1.54). Catalysed by 3-deoxy-7-phosphoheptulonate synthase: EH207_04025, aroG (EH207_05685).
Step 2: 2-Dehydro-3-deoxy-D-arabino-heptonate 7-phosphate => 3-Dehydroquinate. 2-Dehydro-3-deoxy-D-arabino-heptonate 7-phosphate <=> 3-Dehydroquinate + Orthophosphate (R03083, EC 4.2.3.4). Catalysed by 3-dehydroquinate synthase: EH207_00460.
Step 3: 3-Dehydroquinate => 3-Dehydroshikimate. 3-Dehydroquinate <=> 3-Dehydroshikimate + H2O (R03084, EC 4.2.1.10). Catalysed by 3-dehydroquinate dehydratase II: aroQ (EH207_00970).
Step 4: 3-Dehydroshikimate => Shikimate. Shikimate + NADP+ <=> 3-Dehydroshikimate + NADPH + H+ (R02413, EC 1.1.1.25). Catalysed by shikimate dehydrogenase: EH207_00845.
Step 5: Shikimate => Shikimate 3-phosphate. ATP + Shikimate <=> ADP + Shikimate 3-phosphate (R02412, EC 2.7.1.71). Catalysed by shikimate kinase: aroK (EH207_00455), aroL (EH207_04475).
Step 6: Shikimate 3-phosphate => 5-O-(1-Carboxyvinyl)-3-phosphoshikimate. Phosphoenolpyruvate + Shikimate 3-phosphate <=> Orthophosphate + 5-O-(1-Carboxyvinyl)-3-phosphoshikimate (R03460, EC 2.5.1.19). Catalysed by 3-phosphoshikimate 1-carboxyvinyltransferase: aroA (EH207_10175).
Step 7: 5-O-(1-Carboxyvinyl)-3-phosphoshikimate => Chorismate. 5-O-(1-Carboxyvinyl)-3-phosphoshikimate <=> Chorismate + Orthophosphate (R01714, EC 4.2.3.5). Catalysed by chorismate synthase: EH207_12015.

Tryptophan biosynthesis, chorismate => tryptophan (module M00023, complete in this genome):
Step 1: Chorismate => Anthranilate. Chorismate + Ammonia <=> Anthranilate + Pyruvate + H2O (R00985, EC 4.1.3.27). Catalysed by anthranilate synthase component I: EH207_09005; anthranilate synthase component II: EH207_09010. Alternatively: Chorismate + L-Glutamine <=> Anthranilate + Pyruvate + L-Glutamate (R00986, EC 4.1.3.27). Catalysed by anthranilate synthase component I: EH207_09005; anthranilate synthase component II: EH207_09010.
Step 2: Anthranilate => N-(5-Phospho-D-ribosyl)anthranilate. N-(5-Phospho-D-ribosyl)anthranilate + Diphosphate <=> Anthranilate + 5-Phospho-alpha-D-ribose 1-diphosphate (R01073, EC 2.4.2.18). Catalysed by anthranilate phosphoribosyltransferase: trpD (EH207_09015).
Step 3: N-(5-Phospho-D-ribosyl)anthranilate <=> 1-(2-Carboxyphenylamino)-1-deoxy-D-ribulose 5-phosphate (R03509, EC 5.3.1.24). Catalysed by indole-3-glycerol phosphate synthase / phosphoribosylanthranilate isomerase: trpF (EH207_09020).
Step 4: 1-(2-Carboxyphenylamino)-1-deoxy-D-ribulose 5-phosphate => Indoleglycerol phosphate. 1-(2-Carboxyphenylamino)-1-deoxy-D-ribulose 5-phosphate <=> Indoleglycerol phosphate + CO2 + H2O (R03508, EC 4.1.1.48). Catalysed by indole-3-glycerol phosphate synthase / phosphoribosylanthranilate isomerase: trpF.
Step 5: Indoleglycerol phosphate => L-Tryptophan. L-Serine + Indoleglycerol phosphate <=> L-Tryptophan + D-Glyceraldehyde 3-phosphate + H2O (R02722, EC 4.2.1.20). Catalysed by tryptophan synthase alpha chain: EH207_09030; tryptophan synthase beta chain: trpB (EH207_09025).

Glycolysis, core module involving three-carbon compounds (module M00002, complete in this genome):
Step 1: Glycerone phosphate <=> D-Glyceraldehyde 3-phosphate. D-Glyceraldehyde 3-phosphate <=> Glycerone phosphate (R01015, EC 5.3.1.1). Catalysed by triosephosphate isomerase (TIM): EH207_16740.
Step 2: D-Glyceraldehyde 3-phosphate <=> 3-Phospho-D-glyceroyl phosphate. D-Glyceraldehyde 3-phosphate + Orthophosphate + NAD+ <=> 3-Phospho-D-glyceroyl phosphate + NADH + H+ (R01061, EC 1.2.1.12). Catalysed by glyceraldehyde 3-phosphate dehydrogenase (phosphorylating): EH207_09205.
Step 3: 3-Phospho-D-glyceroyl phosphate <=> 3-Phospho-D-glycerate. ATP + 3-Phospho-D-glycerate <=> ADP + 3-Phospho-D-glyceroyl phosphate (R01512, EC 2.7.2.3). Catalysed by phosphoglycerate kinase: EH207_14655.
Step 4: 3-Phospho-D-glycerate <=> 2-Phospho-D-glycerate. 2-Phospho-D-glycerate <=> 3-Phospho-D-glycerate (R01518, EC 5.4.2.11). Catalysed by 2,3-bisphosphoglycerate-dependent phosphoglycerate mutase: EH207_05690; 2,3-bisphosphoglycerate-dependent phosphoglycerate mutase: gpmB (EH207_14590).
Step 5: 2-Phospho-D-glycerate <=> Phosphoenolpyruvate. 2-Phospho-D-glycerate <=> Phosphoenolpyruvate + H2O (R00658, EC 4.2.1.11). Catalysed by enolase 1/2/3: EH207_13565.
Step 6: Phosphoenolpyruvate => Pyruvate. ATP + Pyruvate <=> ADP + Phosphoenolpyruvate (R00200, EC 2.7.1.40). Catalysed by pyruvate kinase: pykF (EH207_07480), pyk (EH207_09710).

Ornithine biosynthesis, glutamate => ornithine (module M00028, complete in this genome):
Step 1: L-Glutamate => N-Acetyl-L-glutamate. Acetyl-CoA + L-Glutamate <=> CoA + N-Acetyl-L-glutamate (R00259, EC 2.3.1.1). Catalysed by amino-acid N-acetyltransferase: EH207_03620.
Step 2: N-Acetyl-L-glutamate => N-Acetyl-L-glutamate 5-phosphate. ATP + N-Acetyl-L-glutamate <=> ADP + N-Acetyl-L-glutamate 5-phosphate (R02649, EC 2.7.2.8). Catalysed by acetylglutamate kinase: argB (EH207_15225).
Step 3: N-Acetyl-L-glutamate 5-phosphate => N-Acetyl-L-glutamate 5-semialdehyde. N-Acetyl-L-glutamate 5-semialdehyde + Orthophosphate + NADP+ <=> N-Acetyl-L-glutamate 5-phosphate + NADPH + H+ (R03443, EC 1.2.1.38). Catalysed by N-acetyl-gamma-glutamyl-phosphate reductase: EH207_15230.
Step 4: N-Acetyl-L-glutamate 5-semialdehyde => N-Acetylornithine. N-Acetylornithine + 2-Oxoglutarate <=> N-Acetyl-L-glutamate 5-semialdehyde + L-Glutamate (R02283, EC 2.6.1.11). Catalysed by acetylornithine/N-succinyldiaminopimelate aminotransferase: EH207_00520.
Step 5: N-Acetylornithine => L-Ornithine. N-Acetylornithine + H2O <=> Acetate + L-Ornithine (R00669, EC 3.5.1.16). Catalysed by acetylornithine deacetylase: EH207_15235.

Pentose phosphate pathway, non-oxidative phase, fructose-6P => ribose-5P (module M00007, complete in this genome):
Step 1: D-Fructose 6-phosphate + D-Glyceraldehyde 3-phosphate <=> D-Erythrose 4-phosphate + D-Xylulose 5-phosphate (R01067, EC 2.2.1.1). Catalysed by transketolase: tkt (EH207_14665).
Step 2: D-Erythrose 4-phosphate + D-Fructose 6-phosphate <=> Sedoheptulose 7-phosphate + D-Glyceraldehyde 3-phosphate. Sedoheptulose 7-phosphate + D-Glyceraldehyde 3-phosphate <=> D-Erythrose 4-phosphate + D-Fructose 6-phosphate (R08575, EC 2.2.1.2). Catalysed by transaldolase: tal (EH207_03165), tal (EH207_14545).
Step 3: Sedoheptulose 7-phosphate + D-Glyceraldehyde 3-phosphate <=> D-Ribose 5-phosphate + D-Xylulose 5-phosphate (R01641, EC 2.2.1.1). Catalysed by transketolase: tkt.
Step 4: D-Xylulose 5-phosphate <=> D-Ribulose 5-phosphate. D-Ribulose 5-phosphate <=> D-Xylulose 5-phosphate (R01529, EC 5.1.3.1). Catalysed by ribulose-phosphate 3-epimerase: EH207_00475, rpe (EH207_17935).
Step 5: D-Ribulose 5-phosphate <=> D-Ribose 5-phosphate. D-Ribose 5-phosphate <=> D-Ribulose 5-phosphate (R01056, EC 5.3.1.6). Catalysed by ribose 5-phosphate isomerase A: rpiA (EH207_14620); ribose 5-phosphate isomerase B: rpiB (EH207_17930).

Serine biosynthesis, glycerate-3P => serine (module M00020, complete in this genome):
Step 1: 3-Phospho-D-glycerate <=> 3-Phosphonooxypyruvate. 3-Phospho-D-glycerate + NAD+ <=> 3-Phosphonooxypyruvate + NADH + H+ (R01513, EC 1.1.1.95). Catalysed by D-3-phosphoglycerate dehydrogenase / 2-oxoglutarate reductase: EH207_14615.
Step 2: 3-Phosphonooxypyruvate <=> O-Phospho-L-serine. O-Phospho-L-serine + 2-Oxoglutarate <=> 3-Phosphonooxypyruvate + L-Glutamate (R04173, EC 2.6.1.52). Catalysed by phosphoserine aminotransferase: serC (EH207_10180).
Step 3: O-Phospho-L-serine => L-Serine. O-Phospho-L-serine + H2O <=> L-Serine + Orthophosphate (R00582, EC 3.1.3.3). Catalysed by phosphoserine phosphatase: EH207_01745.

Phenylalanine biosynthesis, chorismate => phenylpyruvate => phenylalanine (module M00024, complete in this genome):
Step 1: Chorismate <=> Prephenate (R01715, EC 5.4.99.5). Catalysed by chorismate mutase: EH207_12545; chorismate mutase / prephenate dehydratase: EH207_04035; chorismate mutase / prephenate dehydrogenase: EH207_04030.
Step 2: Prephenate => Phenylpyruvate. Prephenate <=> Phenylpyruvate + H2O + CO2 (R01373, EC 4.2.1.51, 4.2.1.91). Catalysed by cyclohexadienyl dehydratase: EH207_13945; chorismate mutase / prephenate dehydratase: EH207_04035.
Step 3: Phenylpyruvate => L-Phenylalanine. L-Phenylalanine + 2-Oxoglutarate <=> Phenylpyruvate + L-Glutamate (R00694, EC 2.6.1.1, 2.6.1.57, 2.6.1.9). Catalysed by aspartate aminotransferase: EH207_14835; aspartate aminotransferase: EH207_09935; histidinol-phosphate aminotransferase: EH207_10095, EH207_10950; aromatic-amino-acid transaminase: EH207_13965.

Tyrosine biosynthesis, chorismate => HPP => tyrosine (module M00025, complete in this genome):
Step 1: Chorismate => Prephenate. Reaction R01715 (EH207_12545, EH207_04035, EH207_04030), as in step 1 of module M00024.
Step 2: Prephenate => 3-(4-Hydroxyphenyl)pyruvate. Prephenate + NAD+ <=> 3-(4-Hydroxyphenyl)pyruvate + CO2 + NADH + H+ (R01728, EC 1.3.1.12). Catalysed by chorismate mutase / prephenate dehydrogenase: EH207_04030.
Step 3: 3-(4-Hydroxyphenyl)pyruvate => L-Tyrosine. L-Tyrosine + 2-Oxoglutarate <=> 3-(4-Hydroxyphenyl)pyruvate + L-Glutamate (R00734, EC 2.6.1.1, 2.6.1.57, 2.6.1.9). Catalysed by aspartate aminotransferase: EH207_14835; aspartate aminotransferase: EH207_09935; histidinol-phosphate aminotransferase: EH207_10095, EH207_10950; aromatic-amino-acid transaminase: EH207_13965.

Citrate cycle, first carbon oxidation, oxaloacetate => 2-oxoglutarate (module M00010, complete in this genome):
Step 1: Oxaloacetate + Acetyl-CoA => Citrate. Citrate + CoA <=> Acetyl-CoA + H2O + Oxaloacetate (R00351, EC 2.3.3.1). Catalysed by citrate synthase: EH207_00360, EH207_05555.
Step 2: Citrate => Isocitrate. Citrate <=> cis-Aconitate + H2O (R01325, EC 4.2.1.3). Catalysed by aconitate hydratase 2 / 2-methylisocitrate dehydratase: acnB (EH207_13995); aconitate hydratase A / 2-methylisocitrate dehydratase: acnA (EH207_07965). Then: Isocitrate <=> cis-Aconitate + H2O (R01900, EC 4.2.1.3). Catalysed by aconitate hydratase 2 / 2-methylisocitrate dehydratase: acnB; aconitate hydratase A / 2-methylisocitrate dehydratase: acnA. Alternatively: Citrate <=> Isocitrate (R01324, EC 4.2.1.3). Catalysed by aconitate hydratase 2 / 2-methylisocitrate dehydratase: acnB; aconitate hydratase A / 2-methylisocitrate dehydratase: acnA.
Step 3: Isocitrate => 2-Oxoglutarate. Isocitrate + NADP+ <=> Oxalosuccinate + NADPH + H+ (R01899, EC 1.1.1.42). Catalysed by isocitrate dehydrogenase: EH207_09555. Then: Oxalosuccinate <=> 2-Oxoglutarate + CO2 (R00268, EC 1.1.1.42). Catalysed by isocitrate dehydrogenase: EH207_09555. Alternatively: Isocitrate + NADP+ <=> 2-Oxoglutarate + CO2 + NADPH + H+ (R00267, EC 1.1.1.42). Catalysed by isocitrate dehydrogenase: EH207_09555.

Proline biosynthesis, glutamate => proline (module M00015, complete in this genome):
Step 1: L-Glutamate => L-Glutamyl 5-phosphate. ATP + L-Glutamate <=> ADP + L-Glutamyl 5-phosphate (R00239, EC 2.7.2.11). Catalysed by glutamate 5-kinase: EH207_04315.
Step 2: L-Glutamyl 5-phosphate => L-Glutamate 5-semialdehyde. L-Glutamate 5-semialdehyde + Orthophosphate + NADP+ <=> L-Glutamyl 5-phosphate + NADPH + H+ (R03313, EC 1.2.1.41). Catalysed by glutamate-5-semialdehyde dehydrogenase: proA (EH207_04320).
Step 3: L-Glutamate 5-semialdehyde => (S)-1-Pyrroline-5-carboxylate. L-Glutamate 5-semialdehyde <=> (S)-1-Pyrroline-5-carboxylate + H2O (R03314). Non-enzymatic.
Step 4: (S)-1-Pyrroline-5-carboxylate => L-Proline. L-Proline + NADP+ <=> (S)-1-Pyrroline-5-carboxylate + NADPH + H+ (R01251, EC 1.5.1.2). Catalysed by pyrroline-5-carboxylate reductase: EH207_11225, EH207_13850.

Arginine biosynthesis, ornithine => arginine (module M00844, complete in this genome):
Step 1: Carbamoyl phosphate + L-Ornithine => L-Citrulline. Carbamoyl phosphate + L-Ornithine <=> Orthophosphate + L-Citrulline (R01398, EC 2.1.3.3). Catalysed by ornithine carbamoyltransferase: argF (EH207_01475).
Step 2: L-Citrulline + L-Aspartate => N-(L-Arginino)succinate. ATP + L-Citrulline + L-Aspartate <=> AMP + Diphosphate + N-(L-Arginino)succinate (R01954, EC 6.3.4.5). Catalysed by argininosuccinate synthase: EH207_15585.
Step 3: N-(L-Arginino)succinate => L-Arginine + Fumarate. N-(L-Arginino)succinate <=> Fumarate + L-Arginine (R01086, EC 4.3.2.1). Catalysed by argininosuccinate lyase: EH207_15220.

Cysteine biosynthesis, serine => cysteine (module M00021, complete in this genome):
Step 1: L-Serine => O-Acetyl-L-serine. L-Serine + Acetyl-CoA <=> O-Acetyl-L-serine + CoA (R00586, EC 2.3.1.30). Catalysed by serine O-acetyltransferase: EH207_15295.
Step 2: O-Acetyl-L-serine + Hydrogen sulfide => L-Cysteine. O-Acetyl-L-serine + Hydrogen sulfide <=> L-Cysteine + Acetate (R00897, EC 2.5.1.47). Catalysed by cysteine synthase: cysK (EH207_03240).

Cysteine biosynthesis, homocysteine + serine => cysteine (module M00338, complete in this genome):
Step 1: L-Serine + L-Homocysteine => L-Cystathionine. L-Serine + L-Homocysteine <=> L-Cystathionine + H2O (R01290, EC 4.2.1.22). Catalysed by cystathionine beta-synthase: EH207_11590.
Step 2: L-Cystathionine => L-Cysteine. L-Cystathionine + H2O <=> L-Cysteine + Ammonia + 2-Oxobutanoate (R01001, EC 4.4.1.1). Catalysed by cystathionine gamma-lyase: EH207_11595.

Cysteine biosynthesis, methionine => cysteine (module M00609, partly present):
Step 1: L-Methionine => S-Adenosyl-L-methionine. Orthophosphate + Diphosphate + S-Adenosyl-L-methionine <=> ATP + L-Methionine + H2O (R00177, EC 2.5.1.6). Catalysed by S-adenosylmethionine synthetase: metK (EH207_14690).
Step 2: S-Adenosyl-L-methionine => S-Adenosyl-L-homocysteine. Reaction R10404. No gene is listed for this step.
Step 3: S-Adenosyl-L-homocysteine => S-Ribosyl-L-homocysteine. S-Adenosyl-L-homocysteine + H2O <=> S-Ribosyl-L-homocysteine + Adenine (R00194, EC 3.2.2.9). Catalysed by adenosylhomocysteine nucleosidase: mtnN (EH207_13220).
Step 4: S-Ribosyl-L-homocysteine => L-Homocysteine. S-Ribosyl-L-homocysteine <=> (S)-4,5-Dihydroxypentane-2,3-dione + L-Homocysteine (R01291, EC 4.4.1.21). Catalysed by S-ribosylhomocysteine lyase: EH207_03975.
Step 5: L-Homocysteine => L-Cystathionine. Reaction R10305. No gene is listed for this step.
Step 6: L-Cystathionine => L-Cysteine. Reaction R01001 (EH207_11595), as in step 2 of module M00338.

Isoleucine biosynthesis, pyruvate => 2-oxobutanoate (module M00535, partly present):
Step 1: Pyruvate => (R)-2-Methylmalate. Reaction R07399. No gene is listed for this step.
Step 2: (R)-2-Methylmalate => 2-Methylmaleate. (R)-2-Methylmalate <=> 2-Methylmaleate + H2O (R03896, EC 4.2.1.35). Catalysed by 3-isopropylmalate/(R)-2-methylmalate dehydratase large subunit: leuC (EH207_14250); 3-isopropylmalate/(R)-2-methylmalate dehydratase small subunit: leuD (EH207_14255).
Step 3: 2-Methylmaleate => D-erythro-3-Methylmalate. 2-Methylmaleate + H2O <=> D-erythro-3-Methylmalate (R03898, EC 4.2.1.35). Catalysed by 3-isopropylmalate/(R)-2-methylmalate dehydratase large subunit: leuC; 3-isopropylmalate/(R)-2-methylmalate dehydratase small subunit: leuD.
Step 4: D-erythro-3-Methylmalate => 2-Oxobutanoate. 2-Oxobutanoate + CO2 + NADH + H+ <=> D-erythro-3-Methylmalate + NAD+ (R00994, EC 1.1.1.85). Catalysed by 3-isopropylmalate dehydrogenase: leuB (EH207_14245).

Formaldehyde assimilation, ribulose monophosphate pathway (module M00345, partly present):
Step 1: D-Ribulose 5-phosphate + Formaldehyde <=> D-arabino-Hex-3-ulose 6-phosphate. Reaction R05338. No gene is listed for this step.
Step 2: D-arabino-Hex-3-ulose 6-phosphate <=> D-Fructose 6-phosphate. Reaction R05339. No gene is listed for this step.
Step 3: D-Fructose 6-phosphate <=> D-Fructose 1,6-bisphosphate. ATP + D-Fructose 6-phosphate <=> ADP + D-Fructose 1,6-bisphosphate (R00756, EC 2.7.1.11). Catalysed by 6-phosphofructokinase 1: pfkA (EH207_16765).
Step 4: D-Fructose 1,6-bisphosphate <=> D-Glyceraldehyde 3-phosphate. D-Fructose 1,6-bisphosphate <=> Glycerone phosphate + D-Glyceraldehyde 3-phosphate (R01068, EC 4.1.2.13). Catalysed by fructose-bisphosphate aldolase, class II: EH207_01315, EH207_01320, EH207_14650.

Further reactions:
  N-Acetyl-L-citrulline => L-Citrulline. N-Acetyl-L-citrulline + H2O <=> Acetate + L-Citrulline (R09107, EC 3.5.1.16). Catalysed by acetylornithine deacetylase: EH207_15235.
  L-Threonine => 2-Oxobutanoate. L-Threonine <=> 2-Oxobutanoate + Ammonia (R00996, EC 4.3.1.19). Catalysed by threonine dehydratase: ilvA (EH207_16240).
  O-Phospho-L-homoserine => L-Threonine. O-Phospho-L-homoserine + H2O <=> L-Threonine + Orthophosphate (R01466, EC 4.2.3.1). Catalysed by threonine synthase: EH207_14555.
  Prephenate => L-Arogenate. Oxaloacetate + L-Arogenate <=> L-Aspartate + Prephenate (R01731, EC 2.6.1.57). Catalysed by aromatic-amino-acid transaminase: EH207_13965.
  L-Arogenate => L-Phenylalanine. L-Arogenate <=> L-Phenylalanine + H2O + CO2 (R00691, EC 4.2.1.51, 4.2.1.91). Catalysed by cyclohexadienyl dehydratase: EH207_13945; chorismate mutase / prephenate dehydratase: EH207_04035.
  D-Ribose 5-phosphate => 5-Phospho-alpha-D-ribose 1-diphosphate. ATP + D-Ribose 5-phosphate <=> AMP + 5-Phospho-alpha-D-ribose 1-diphosphate (R01049, EC 2.7.6.1). Catalysed by ribose-phosphate pyrophosphokinase: EH207_08695.
  3-Methyl-2-oxobutanoic acid => alpha-Isopropylmalate. alpha-Isopropylmalate + CoA <=> Acetyl-CoA + 3-Methyl-2-oxobutanoic acid + H2O (R01213, EC 2.3.3.13). Catalysed by 2-isopropylmalate synthase: EH207_14240.
  alpha-Isopropylmalate => (2R,3S)-3-Isopropylmalate. (2R,3S)-3-Isopropylmalate <=> alpha-Isopropylmalate (R10170, EC 4.2.1.33). Catalysed by 3-isopropylmalate/(R)-2-methylmalate dehydratase large subunit: leuC; 3-isopropylmalate/(R)-2-methylmalate dehydratase small subunit: leuD.
  (2R,3S)-3-Isopropylmalate => 4-Methyl-2-oxopentanoate. (2R,3S)-3-Isopropylmalate + NAD+ <=> 4-Methyl-2-oxopentanoate + CO2 + NADH + H+ (R10052, EC 1.1.1.85). Catalysed by 3-isopropylmalate dehydrogenase: leuB.
  L-Aspartate <=> Oxaloacetate. L-Aspartate + 2-Oxoglutarate <=> Oxaloacetate + L-Glutamate (R00355, EC 2.6.1.1). Catalysed by aspartate aminotransferase: EH207_14835; aspartate aminotransferase: EH207_09935.
  L-Aspartate => L-Asparagine. ATP + L-Aspartate + L-Glutamine + H2O <=> AMP + Diphosphate + L-Asparagine + L-Glutamate (R00578, EC 6.3.5.4). Catalysed by asparagine synthase (glutamine-hydrolysing): asnB (EH207_03440), EH207_05420.
  L-Glutamate => L-Glutamine. ATP + L-Glutamate + Ammonia <=> ADP + Orthophosphate + L-Glutamine (R00253, EC 6.3.1.2). Catalysed by glutamine synthetase: EH207_17600.
  L-Glutamine => L-Glutamate. 2 L-Glutamate + NADP+ <=> L-Glutamine + 2-Oxoglutarate + NADPH + H+ (R00114, EC 1.4.1.13). Catalysed by glutamate synthase (NADPH) large chain: EH207_01205; glutamate synthase (NADPH) small chain: EH207_01200.
  Glycine <=> L-Serine. 5,10-Methylenetetrahydrofolate + Glycine + H2O <=> Tetrahydrofolate + L-Serine (R00945, EC 2.1.2.1). Catalysed by glycine hydroxymethyltransferase: EH207_12925.
  L-Serine => Pyruvate. L-Serine <=> Pyruvate + Ammonia (R00220, EC 4.3.1.17, 4.3.1.19). Catalysed by L-serine dehydratase: EH207_09325; threonine dehydratase: ilvA.
  2-Oxoglutarate <=> L-Glutamate. L-Alanine + 2-Oxoglutarate <=> Pyruvate + L-Glutamate (R00258, EC 2.6.1.2). Catalysed by alanine-synthesizing transaminase: EH207_11825.
  (S)-1-Pyrroline-5-carboxylate => L-Proline. L-Proline + NAD+ <=> (S)-1-Pyrroline-5-carboxylate + NADH + H+ (R01248, EC 1.5.1.2). Catalysed by pyrroline-5-carboxylate reductase: EH207_11225, EH207_13850.
  O-Phospho-L-serine => L-Cysteine. O-Phospho-L-serine + Hydrogen sulfide <=> L-Cysteine + Orthophosphate (R07274, EC 2.5.1.47). Catalysed by cysteine synthase: cysK.
  O-Acetyl-L-serine => S-Sulfo-L-cysteine. O-Acetyl-L-serine + Thiosulfate <=> S-Sulfo-L-cysteine + Acetate (R03132, EC 2.5.1.144). Catalysed by S-sulfo-L-cysteine synthase (O-acetyl-L-serine-dependent): cysM (EH207_03200).
  L-Histidinol => L-Histidine. L-Histidinol + 2 NAD+ + H2O <=> L-Histidine + 2 NADH + 2 H+ (R01158, EC 1.1.1.23). Catalysed by histidinol dehydrogenase: hisD.
  L-Leucine <=> 4-Methyl-2-oxopentanoate. L-Leucine + 2-Oxoglutarate <=> 4-Methyl-2-oxopentanoate + L-Glutamate (R01090, EC 2.6.1.42). Catalysed by branched-chain amino acid aminotransferase: EH207_16250.

Modules complete in this genome:
  Valine/isoleucine biosynthesis, pyruvate => valine / 2-oxobutanoate => isoleucine (M00019)
  Serine biosynthesis, glycerate-3P => serine (M00020)
  Cysteine biosynthesis, serine => cysteine (M00021)
  Shikimate pathway, phosphoenolpyruvate + erythrose-4P => chorismate (M00022)
  Tryptophan biosynthesis, chorismate => tryptophan (M00023)
  Phenylalanine biosynthesis, chorismate => phenylpyruvate => phenylalanine (M00024)
  Tyrosine biosynthesis, chorismate => HPP => tyrosine (M00025)
  Histidine biosynthesis, PRPP => histidine (M00026)
  Ornithine biosynthesis, glutamate => ornithine (M00028)
  Cysteine biosynthesis, homocysteine + serine => cysteine (M00338)
  Citrate cycle, first carbon oxidation, oxaloacetate => 2-oxoglutarate (M00010)
  Glycolysis, core module involving three-carbon compounds (M00002)
  PRPP biosynthesis, ribose-5P => PRPP (M00005)
  Pentose phosphate pathway, non-oxidative phase, fructose-6P => ribose-5P (M00007)
  Proline biosynthesis, glutamate => proline (M00015)
  Lysine biosynthesis, succinyl-DAP pathway, aspartate => lysine (M00016)
  Methionine biosynthesis, aspartate => homoserine => methionine (M00017)
  Threonine biosynthesis, aspartate => homoserine => threonine (M00018)
  Isoleucine biosynthesis, threonine => 2-oxobutanoate => isoleucine (M00570)
  Leucine biosynthesis, 2-oxoisovalerate => 2-oxoisocaproate (M00432)
  Arginine biosynthesis, ornithine => arginine (M00844)
